Organism: Saccharomyces cerevisiae
Category: Metabolite Pathway / Metabolic

## Description
The biosynthesis of cardiolipin (CL) begins in the endoplasmic reticulum. Glycerone phosphate interacts with an NADPH resulting in the release of NADP and glycerol 3-phosphate. Glycerol 3-phosphate reacts with glycerol-3-phosphate O-acyltransferase resulting in the release of 1-acyl-sn-glycerol 3-phosphate (lysophosphatidic acid or LysoPA). The resulting compound reacts with an acyl-CoA via lysophosphatidate acyltransferase, resulting in the release of a phosphatidic acid (PA or 1,2-diacyl-sn-glycerol 3-phosphate). Phosphatidic acid is transported to the mitochondrial outer membrane. Once in, it gets transported into the mitochondrial inner membrane. The phosphatidic acid reacts with cytidine triphosphate through a phosphatidate cytidyltransferase resulting in the release of a CDP-diacylglycerol (CDP-DG). The resulting compound reacts with a glycerol 3-phosphate through a CDP-diacylglycerol-glycerol-3-phosphate 3-phosphatidyltransferase resulting in the release of cytidine monophosphate and phosphatidylglycerophosphate (PGP). PGP reacts with phosphatidylglycerophosphatase GEP4 resulting in the release of phosphatidylglycerol (PG). PG reacts with a CDP-DG through a cardiolipin synthase resulting in the release of CL and cytidine monophosphate. Cardiolipin remodelling begins with the removal of an acyl chain to form 1-monolysocardiolipin (1-MLCL) via the lipase Cld1p. This is followed by the enzyme Taz1p transferring an acyl chain from a phospholipid (e.g. phosphatidylcholine) to reform cardiolipin.

## Reactions
1. Hydrogen Ion + Glycerone phosphate + NADPH => NADP + Glycerol 3-phosphate
2. (2E)-Hexadecenoyl-CoA + Glycerol 3-phosphate => Coenzyme A + 1-palmitoylglycerol 3-phosphate; catalysed by Glycerol-3-phosphate O-acyltransferase (GPT2, SCT1)
3. Palmityl-CoA + 1-palmitoylglycerol 3-phosphate => Coenzyme A + PA(14:1(9Z)/15:1(11Z)); catalysed by oleoyl-CoA: lysophosphatidate acyltransferase (LOA1, ALE1, TGL4, SLC1, TGL5)
4. Transport: PA(14:1(9Z)/15:1(11Z)) [Mitochondrial Outer Membrane] => PA(14:1(9Z)/15:1(11Z)) [Inner Membrane]; transporter: Ups1/Mdm35p heterodimer (UPS1, MDM35)
5. Transport: PA(14:1(9Z)/15:1(11Z)) [Endoplasmic Reticulum] => PA(14:1(9Z)/15:1(11Z)) [Mitochondrial Outer Membrane]; transporter: ERMES COMPLEX (MMM1, MDM12, MDM10, MDM34)
6. Cytidine triphosphate + Hydrogen Ion + PA(14:1(9Z)/15:1(11Z)) => Pyrophosphate + CDP-DG(14:1(9Z)/15:1(11Z)); catalysed by Phosphatidate cytidylyltransferase (CDS1, TAM41); EC 2.7.7.41
7. Glycerol 3-phosphate + CDP-DG(14:1(9Z)/15:1(11Z)) => Cytidine monophosphate + PGP(16:0/16:0) + Hydrogen Ion; catalysed by CDP-diacylglycerol--glycerol-3-phosphate 3-phosphatidyltransferase (PGS1); EC 2.7.8.5
8. Water + PGP(16:0/16:0) => PG(16:0/16:0) + Phosphate; catalysed by Phosphatidylglycerophosphatase GEP4, mitochondrial (GEP4); EC 3.1.3.27
9. PG(16:0/16:0) + CDP-DG(15:1(9Z)/26:1(9Z)) => Cytidine monophosphate + CL(14:1(9Z)/15:1(11Z)/15:1(9Z)/26:1(9Z)) + Hydrogen Ion; catalysed by Cardiolipin synthase (CMP-forming) (CRD1); EC 2.7.8.41
10. CL(14:1(9Z)/15:1(11Z)/15:1(9Z)/26:1(9Z)) => CL(14:1(9Z)/15:1(11Z)/15:1(9Z)/26:1(9Z)) (the change is not specified)
11. CL(14:1(9Z)/15:1(11Z)/15:1(9Z)/26:1(9Z)) => 1-MLCL(0:0/16:0/16:0/16:0); catalysed by lipase Cldp1 (CENPK1137D_3078)
12. 1-MLCL(0:0/16:0/16:0/16:0) => 2-MLCL(16:0/16:0/16:0/0:0)
13. 2-MLCL(16:0/16:0/16:0/0:0) => 2-MLCL(16:0/16:0/16:0/0:0) (the change is not specified)
14. 2-MLCL(16:0/16:0/16:0/0:0) => CL(14:1(9Z)/15:1(11Z)/15:1(9Z)/26:1(9Z)); catalysed by transacylase Taz1p (CENPK1137D_1833)

## Proteins
Glycerol-3-phosphate O-acyltransferase 2 (GPT2, P36148); Glycerol-3-phosphate O-acyltransferase 1 (SCT1, P32784); acyl-CoA:lyso-phospholipid acyltransferase (ALE1, Q08548); Probable 1-acyl-sn-glycerol-3-phosphate acyltransferase (SLC1, P33333); Lipase 4 (TGL4, P36165); Lysophosphatidic acid:oleoyl-CoA acyltransferase 1 (LOA1, Q06508); Lipase 5 (TGL5, Q12043); CDP-diacylglycerol--glycerol-3-phosphate 3-phosphatidyltransferase (PGS1, P25578); Phosphatidate cytidylyltransferase, mitochondrial (TAM41, P53230); Phosphatidylglycerophosphatase GEP4, mitochondrial (GEP4, P38812); Protein UPS1, mitochondrial (UPS1, Q05776); Mitochondrial distribution and morphology protein 34 (MDM34, P53083); Phosphatidate cytidylyltransferase (CDS1, P38221); Mitochondrial distribution and morphology protein 35 (MDM35, O60200); Maintenance of mitochondrial morphology protein 1 (MMM1, P41800); Mitochondrial distribution and morphology protein 10 (MDM10, P18409); Mitochondrial distribution and morphology protein 12 (MDM12, Q92328); Cardiolipin synthase (CMP-forming) (CRD1, Q07560); lipase Cldp1 (CENPK1137D_3078, N1P9W4); transacylase Taz1p (CENPK1137D_1833, N1NWI7)

## Metabolites
(2E)-Hexadecenoyl-CoA; 1-MLCL(0:0/16:0/16:0/16:0); 1-palmitoylglycerol 3-phosphate; 2-MLCL(16:0/16:0/16:0/0:0); CDP-DG(14:1(9Z)/15:1(11Z)); CDP-DG(15:1(9Z)/26:1(9Z)); CL(14:1(9Z)/15:1(11Z)/15:1(9Z)/26:1(9Z)); Coenzyme A; Cytidine monophosphate; Cytidine triphosphate; Glycerol 3-phosphate; Glycerone phosphate; Hydrogen Ion; NADP; NADPH; PA(14:1(9Z)/15:1(11Z)); PG(16:0/16:0); PGP(16:0/16:0); Palmityl-CoA; Phosphate; Pyrophosphate; Water

## References
PMID 8196651, PMID 7961476, PMID 15210723, PMID 7476212, PMID 8789261, PMID 9169874, PMID 11544256, PMID 8196765, PMID 24374639, PMID 7608137, PMID 1332308, PMID 8972579, PMID 8203164

Pathway: Cardiolipin Biosynthesis CL(14:1(9Z)/15:1(11Z)/15:1(9Z)/26:1(9Z)) (SMP0009993, PW010851)